ecoli_k12-draft (kshitijtandon/fisabio-gapseq-workshop): toxoflavin biosynthesis
Organism: an organism or community that the file does not name
5 reactions and 4 genes.

- 3 H2O + GTP → PPi + 3 H+ + Formate + 2,5-Diamino-6-(5'-phosphoribosylamino)-4-pyrimidineone in the cytosol. GTP 7,8-8,9-dihydrolase (diphosphate-forming) (EC 3.5.4.25), encoded by NP_415793.1. KEGG R00425; MetaNetX MNXR100455.
- H2O + H+ + 2,5-Diamino-6-(5'-phosphoribosylamino)-4-pyrimidineone → NH3 + 5-Amino-6--5-phosphoribosylaminouracil in the cytosol. 2,5-Diamino-6-hydroxy-4-(5-phosphoribosylamino)-pyrimidine 2-aminohydrolase (EC 3.5.4.26), encoded by NP_414948.1. KEGG R03459; MetaNetX MNXR97435.
- NADP + 5-Amino-6--5-phosphoribitylaminouracil ⇌ H+ + NADPH + 5-Amino-6--5-phosphoribosylaminouracil in the cytosol. 5-amino-6-(5-phosphoribitylamino)uracil:NADP+ 1'-oxidoreductase (EC 1.1.1.193), encoded by NP_414948.1. KEGG R03458; MetaNetX MNXR95898.
- H2O + H+ + 2,5-diamino-6-ribitylamino-4(3H)-pyrimidinone 5'-phosphate → NH3 + 5-Amino-6--5-phosphoribitylaminouracil in the cytosol. 2,5-diamino-6-ribitylamino-4(3H)-pyrimidinone 5'-phosphate deaminase (EC 3.5.4.26), encoded by NP_414948.1. KEGG R09377; MetaNetX MNXR112805.
- H2O + 5-Amino-6--5-phosphoribitylaminouracil → Phosphate + 4--1-D-Ribitylamino-5-aminouracil in the cytosol. pyrimidine phosphatase (EC 3.1.3.104), encoded by NP_415343.1 or NP_415365.4. KEGG R07280; MetaNetX MNXR96145.

Genes: NP_415793.1, NP_414948.1, NP_415343.1, NP_415365.4